S1SBMLmodel (Benjamin-Reyes-S/MitoCore-curation-workflow): Isoleucine degradation
Organism: Homo sapiens
8 reactions and 9 genes.

1. OIVD3m NAD+ + CoA + (S)-3-Methyl-2-oxopentanoicacid -> NADH + CO2 + (S)-2-Methylbutanoyl-CoA, EC 1.2.4.4, 2.3.1.168, 1.8.1.4
   NAD [mitochondrion] + CoA [mitochondrion] + (S)-3-Methyl-2-oxopentanoic acid [mitochondrion] + 1.04822e-06 Pseudo-metabolite of protein ENSG00000137992 [sMOMENT] + 1.04822e-06 Pseudo-metabolite of protein ENSG00000091140 [sMOMENT] + 0.000210993 prot_pool pseudometabolite for unmeasured proteins [autoPACMEN] → NADH [mitochondrion] + CO2 [mitochondrion] + 2-Methylbutanoyl-CoA [mitochondrion]
   Genes: BCKDHA and BCKDHB and DBT and DLD
   KEGG R07603, R07604

2. r0603 (S)-2-Methylbutanoyl-CoA + Q --> 2-Methylbut-2-enoyl-CoA + QH2, EC 1.3.8.1
   2-Methylbutanoyl-CoA [mitochondrion] + Ubiquinone [mitochondrion] + 1.34192e-05 Pseudo-metabolite of protein ENSG00000122971 [sMOMENT] + 0.000594431 prot_pool pseudometabolite for unmeasured proteins [autoPACMEN] → 2-Methylbut-2-enoyl-CoA [mitochondrion] + Ubiquinol [mitochondrion]
   Genes: ACADS
   KEGG R03172

3. ECOAH9m 2-Methylbut-2-enoyl-CoA + H2O --> (2S,3S)-3-Hydroxy-2-methylbutanoyl-CoA, EC 4.2.1.17
   H2O [mitochondrion] + 2-Methylbut-2-enoyl-CoA [mitochondrion] + 1.45054e-06 Pseudo-metabolite of protein ENSG00000127884 [sMOMENT] + 4.5528e-05 prot_pool pseudometabolite for unmeasured proteins [autoPACMEN] → (2S,3S)-3-Hydroxy-2-methylbutanoyl-CoA [mitochondrion]
   Genes: ECHS1
   KEGG R04204

4. HACD9m (2S,3S)-3-Hydroxy-2-methylbutanoyl-CoA + NAD+ --> 2-Methylacetoacetyl-CoA + NADH + H+, EC 1.1.1.35
   NAD [mitochondrion] + (2S,3S)-3-Hydroxy-2-methylbutanoyl-CoA [mitochondrion] + 1.79211e-06 Pseudo-metabolite of protein ENSG00000138796 [sMOMENT] + 6.14588e-05 prot_pool pseudometabolite for unmeasured proteins [autoPACMEN] → H [mitochondrion] + NADH [mitochondrion] + 2-Methylacetoacetyl-CoA [mitochondrion]
   Genes: HADH
   KEGG R04203

5. ACACT10m CoA + 2-Methylacetoacetyl-CoA --> Propanoyl-CoA + Acetyl-CoA, EC 2.3.1.16
   CoA [mitochondrion] + 2-Methylacetoacetyl-CoA [mitochondrion] + 8.96057e-05 Pseudo-metabolite of protein ENSG00000167315 [sMOMENT] + 0.00375663 prot_pool pseudometabolite for unmeasured proteins [autoPACMEN] → Acetyl-CoA [mitochondrion] + Propanoyl-CoA [mitochondrion]
   Genes: ACAA2
   KEGG R00927

6. HACD9m (2S,3S)-3-Hydroxy-2-methylbutanoyl-CoA + NAD+ --> 2-Methylacetoacetyl-CoA + NADH + H+, EC 1.1.1.35
   H [mitochondrion] + NADH [mitochondrion] + 2-Methylacetoacetyl-CoA [mitochondrion] + 1.79211e-06 Pseudo-metabolite of protein ENSG00000138796 [sMOMENT] + 6.14588e-05 prot_pool pseudometabolite for unmeasured proteins [autoPACMEN] → NAD [mitochondrion] + (2S,3S)-3-Hydroxy-2-methylbutanoyl-CoA [mitochondrion]
   Genes: HADH
   KEGG R04203

7. ILETAm L-Isoleucine + 2-Oxoglutarate --> (S)-3-Methyl-2-oxopentanoicacid + L-Glutamate, EC 2.6.1.42
   2-Oxoglutarate [mitochondrion] + L-Isoleucine [mitochondrion] + 3.24696e-05 Pseudo-metabolite of protein ENSG00000105552 [sMOMENT] + 0.00143802 prot_pool pseudometabolite for unmeasured proteins [autoPACMEN] → L-Glutamate [mitochondrion] + (S)-3-Methyl-2-oxopentanoic acid [mitochondrion]
   Genes: BCAT2
   KEGG R02199

8. ILETAm L-Isoleucine + 2-Oxoglutarate --> (S)-3-Methyl-2-oxopentanoicacid + L-Glutamate, EC 2.6.1.42
   L-Glutamate [mitochondrion] + (S)-3-Methyl-2-oxopentanoic acid [mitochondrion] + 3.24696e-05 Pseudo-metabolite of protein ENSG00000105552 [sMOMENT] + 0.00143802 prot_pool pseudometabolite for unmeasured proteins [autoPACMEN] → 2-Oxoglutarate [mitochondrion] + L-Isoleucine [mitochondrion]
   Genes: BCAT2
   KEGG R02199

Genes: BCKDHA, BCKDHB, DBT, DLD, ACADS, ECHS1, ACAA2, BCAT2, HADH